MGYG000316747.gff (ParkinsonLab/ChickenGIT_modeling): MUC-GLYCAN DEG
Organism: an organism or community that the file does not name
44 reactions and 2 genes.

1. Galactosylglycerol galactohydrolase, EC 3.2.1.22
   H2O + Galactosylglycerol → Glycerol + Galactose  (cytosol)
   Genes: MGYG000316747_3_16294_18027

2. 3-O-alpha-D-Galactosyl-1D-myo-inositol galactohydrolase, EC 3.2.1.22
   H2O + Galactinol → Galactose + L-Inositol  (cytosol)
   Genes: MGYG000316747_3_16294_18027

3. Epimelibiose galactohydrolase, EC 3.2.1.22
   H2O + Epimelibiose → Galactose + D-Mannose  (cytosol)
   Genes: MGYG000316747_3_16294_18027

4. glycosyl hydrolase family 35 protein, EC 3.2.1.23
   H2O + Lactose-6-phosphate → Phosphate + LACT  (cytosol)
   Genes: MGYG000316747_21_17468_20278

5. Lactose galactohydrolase, EC 3.2.1.23
   H2O + LACT → D-Glucose + Galactose  (cytosol)
   Genes: MGYG000316747_21_17468_20278

6. Lactose galactohydrolase, EC 3.2.1.23
   H2O + LACT → Galactose + ALPHA-D-GLUCOSE  (cytosol)
   Genes: MGYG000316747_21_17468_20278

7. Melibiitol galactohydrolase, EC 3.2.1.22
   H2O + Melibiitol → Galactose + Sorbitol  (cytosol)
   Genes: MGYG000316747_3_16294_18027

8. beta-D-Galactosyl-1,4-beta-D-glucosylceramide galactohydrolase, EC 3.2.1.23
   H2O + LacCer → beta D-Galactose + Glucocerebroside  (cytosol)
   Genes: MGYG000316747_21_17468_20278

9. a-galactosidase (stachyose), EC 3.2.1.22
   H2O + Stachyose → Galactose + Melitose  (cytosol)
   Genes: MGYG000316747_3_16294_18027

10. Raffinose galactohydrolase, EC 3.2.1.22
   H2O + Melitose → Sucrose + Galactose  (cytosol)
   Genes: MGYG000316747_3_16294_18027

11. Raffinose galactohydrolase, EC 3.2.1.22
   H2O + Melitose → Sucrose + beta D-Galactose  (cytosol)
   Genes: MGYG000316747_3_16294_18027

12. Raffinose galactohydrolase, EC 3.2.1.22
   H2O + Melitose → Sucrose + alpha-D-Galactose  (cytosol)
   Genes: MGYG000316747_3_16294_18027

13. alpha-galactosidase, putative / melibiase, putative / alpha-D-galactoside galactohydrolase, putative, EC 3.2.1.22
   H2O + Digalactosylceramide ⇌ Galactose + Cerebroside  (cytosol)
   Genes: MGYG000316747_3_16294_18027

14. alpha-galactosidase, putative / melibiase, putative / alpha-D-galactoside galactohydrolase, putative, EC 3.2.1.22
   H2O + DGDG ⇌ Galactose + MGDG  (cytosol)
   Genes: MGYG000316747_3_16294_18027

15. glycosyl hydrolase family 35 protein, EC 3.2.1.23
   H2O + GM1 ⇌ Galactose + GM2  (cytosol)
   Genes: MGYG000316747_21_17468_20278

16. 3-Ketolactose galactohydrolase, EC 3.2.1.23
   H2O + 3-Ketolactose → beta-D-Glucose + 3-Keto-beta-D-galactose  (cytosol)
   Genes: MGYG000316747_21_17468_20278

17. Gal-beta1->3GalNAc-beta1->4Gal-beta1->4Glc-beta1->1'Cer galactohydrolase, EC 3.2.1.23
   H2O + GA1 → Galactose + GA2  (cytosol)
   Genes: MGYG000316747_21_17468_20278

18. rxn03838, EC 3.2.1.22
   H2O + Manninotriose → Galactose + Melibiose  (cytosol)
   Genes: MGYG000316747_3_16294_18027

19. melibiose galactohydrolase, EC 3.2.1.22
   H2O + Melibiose → D-Glucose + Galactose  (cytosol)
   Genes: MGYG000316747_3_16294_18027

20. alpha-D-galactosidase, EC 3.2.1.22
   H2O + Melibiose → beta-D-Glucose + alpha-D-Galactose  (cytosol)
   Genes: MGYG000316747_3_16294_18027

21. melibiose galactohydrolase, EC 3.2.1.22
   H2O + Melibiose → ALPHA-D-GLUCOSE + alpha-D-Galactose  (cytosol)
   Genes: MGYG000316747_3_16294_18027

22. beta-D-Galactosyl-1,4-beta-D-glucosylceramide galactohydrolase, EC 3.2.1.23
   H2O + LacCer → Galactose + Glucocerebroside  (cytosol)
   Genes: MGYG000316747_21_17468_20278

23. Digalactosylceramide galactohydrolase, EC 3.2.1.22
   H2O + Digalactosylceramide → Galactose + Cerebroside  (cytosol)
   Genes: MGYG000316747_3_16294_18027

24. Digalactosyl-diacylglycerol galactohydrolase, EC 3.2.1.22
   H2O + DGDG → Galactose + MGDG  (cytosol)
   Genes: MGYG000316747_3_16294_18027

25. D-Galactosyl-N-acetyl-D-galactosaminyl-(N-acetylneuraminyl)-D- galactosyl-D-glucosylceramide galactohydrolase, EC 3.2.1.23
   H2O + GM1 → Galactose + GM2  (cytosol)
   Genes: MGYG000316747_21_17468_20278

26. Galactosylglycerol galactohydrolase, EC 3.2.1.22
   H2O + Galactosylglycerol → Glycerol + beta D-Galactose  (cytosol)
   Genes: MGYG000316747_3_16294_18027

27. Galactosylglycerol galactohydrolase, EC 3.2.1.22
   H2O + Galactosylglycerol → Glycerol + alpha-D-Galactose  (cytosol)
   Genes: MGYG000316747_3_16294_18027

28. 1-alpha-D-Galactosyl-myo-inositol galactohydrolase, EC 3.2.1.22
   H2O + Galactinol → L-Inositol + beta D-Galactose  (cytosol)
   Genes: MGYG000316747_3_16294_18027

29. 1-alpha-D-Galactosyl-myo-inositol galactohydrolase, EC 3.2.1.22
   H2O + Galactinol → L-Inositol + alpha-D-Galactose  (cytosol)
   Genes: MGYG000316747_3_16294_18027

30. Epimelibiose galactohydrolase, EC 3.2.1.22
   H2O + Epimelibiose → alpha-D-Galactose + ALPHA-D-MANNOSE  (cytosol)
   Genes: MGYG000316747_3_16294_18027

31. Melibiitol galactohydrolase, EC 3.2.1.22
   H2O + Melibiitol → Sorbitol + beta D-Galactose  (cytosol)
   Genes: MGYG000316747_3_16294_18027

32. Melibiitol galactohydrolase, EC 3.2.1.22
   H2O + Melibiitol → Sorbitol + alpha-D-Galactose  (cytosol)
   Genes: MGYG000316747_3_16294_18027

33. R06099, EC 3.2.1.23
   H2O + LacCer → Glucocerebroside + alpha-D-Galactose  (cytosol)
   Genes: MGYG000316747_21_17468_20278

34. R03634, EC 3.2.1.22
   H2O + Stachyose → Melitose + beta D-Galactose  (cytosol)
   Genes: MGYG000316747_3_16294_18027

35. R03634, EC 3.2.1.22
   H2O + Stachyose → Melitose + alpha-D-Galactose  (cytosol)
   Genes: MGYG000316747_3_16294_18027

36. Digalactosylceramide galactohydrolase, EC 3.2.1.22
   H2O + Digalactosylceramide → beta D-Galactose + Cerebroside  (cytosol)
   Genes: MGYG000316747_3_16294_18027

37. Digalactosylceramide galactohydrolase, EC 3.2.1.22
   H2O + Digalactosylceramide → Cerebroside + alpha-D-Galactose  (cytosol)
   Genes: MGYG000316747_3_16294_18027

38. Digalactosyl-diacylglycerol galactohydrolase, EC 3.2.1.22
   H2O + 2,3-Di-O-acyl-1-O-(6-O-alpha-D-galactosyl-beta-D-galactosyl)-D- glycerol → beta D-Galactose + MGDG  (cytosol)
   Genes: MGYG000316747_3_16294_18027

39. Digalactosyl-diacylglycerol galactohydrolase, EC 3.2.1.22
   H2O + 2,3-Di-O-acyl-1-O-(6-O-alpha-D-galactosyl-beta-D-galactosyl)-D- glycerol → MGDG + alpha-D-Galactose  (cytosol)
   Genes: MGYG000316747_3_16294_18027

40. D-Galactosyl-N-acetyl-D-galactosaminyl-(N-acetylneuraminyl)-D- galactosyl-D-glucosylceramide galactohydrolase, EC 3.2.1.23
   H2O + GM1 → beta D-Galactose + GM2  (cytosol)
   Genes: MGYG000316747_21_17468_20278

41. D-Galactosyl-N-acetyl-D-galactosaminyl-(N-acetylneuraminyl)-D- galactosyl-D-glucosylceramide galactohydrolase, EC 3.2.1.23
   H2O + GM1 → GM2 + alpha-D-Galactose  (cytosol)
   Genes: MGYG000316747_21_17468_20278

42. Gal-beta1->3GalNAc-beta1->4Gal-beta1->4Glc-beta1->1'Cer galactohydrolase, EC 3.2.1.23
   H2O + GA1 → beta D-Galactose + GA2  (cytosol)
   Genes: MGYG000316747_21_17468_20278

43. Gal-beta1->3GalNAc-beta1->4Gal-beta1->4Glc-beta1->1'Cer galactohydrolase, EC 3.2.1.23
   H2O + GA1 → GA2 + alpha-D-Galactose  (cytosol)
   Genes: MGYG000316747_21_17468_20278

44. R05549, EC 3.2.1.22
   H2O + Manninotriose → Melibiose + alpha-D-Galactose  (cytosol)
   Genes: MGYG000316747_3_16294_18027

Genes: MGYG000316747_21_17468_20278, MGYG000316747_3_16294_18027